peptidoglycan biosynthesis IV (Enterococcus faecium) in an organism or community that the file does not name
Subsystem of output_orthofinder_from_UTI89 (PaulineGHG/aucomana), a genome-scale metabolic model of an organism or community that the file does not name. It holds 5 reactions and 6 genes.

reaction | equation | compartment | EC | gene rule | PMID
RXN-11350: penicillin-binding protein 1A | 2 ditrans,octacis-undecaprenyldiphospho-N-acetyl-(N-acetylglucosaminyl)muramoyl-L-alanyl-γ-D-isoglutaminyl-N-(β-D-asparaginyl)-L-lysyl-D-alanyl-D-alanine -> H+ + a peptidoglycan dimer (E. faeciums) + di-trans,octa-cis-undecaprenyl diphosphate | cytosol | - | SF3414 | -
RXN-11351: hypothetical protein | 2 a peptidoglycan dimer (E. faeciums) + H+ -> a peptidoglycan tetramer with a D,D cross-link (Enterococcus faecium) + D-alanine | cytosol | - | (SF0649) or (SF3222) or (SF0789) | -
RXN-8975: phospho-N-acetylmuramoyl-pentapeptide- transferase | UDP-N-acetyl-α-D-muramoyl-L-alanyl-γ-D-glutamyl-L-lysyl-D-alanyl-D-alanine + di-trans,octa-cis-undecaprenyl phosphate <-> undecaprenyl-diphospho-N-acetylmuramoyl-L-alanyl-γ-D-glutamyl-L-lysyl- D-alanyl-D-alanine + UMP | cytosol | - | SF0084 | -
RXN-8976: UDP-N-acetylglucosamine--N-acetylmuramyl- (pentapeptide) pyrophosphoryl-undecaprenol N-acetylglucosamine transferase | undecaprenyl-diphospho-N-acetylmuramoyl-L-alanyl-γ-D-glutamyl-L-lysyl- D-alanyl-D-alanine + UDP-N-acetyl-α-D-glucosamine -> H+ + ditrans,octacis-undecaprenyldiphospho-N-acetyl-(N-acetyl-β-D-glucosaminyl)muramoyl-L-alanyl-γ-D-glutamyl-L-lysyl-D-alanyl-D-alanine + UDP | cytosol | - | SF0087 | -
RXN-15521: penicillin-binding protein 1A | a peptidoglycan with (L-alanyl-γ-D-glutamyl-L-lysyl-D-alanyl-D-alanine) pentapeptide + ditrans,octacis-undecaprenyldiphospho-N-acetyl-(N-acetyl-β-D-glucosaminyl)muramoyl-L-alanyl-γ-D-glutamyl-L-lysyl-D-alanyl-D-alanine -> di-trans,octa-cis-undecaprenyl diphosphate + a peptidoglycan with (L-alanyl-γ-D-glutamyl-L-lysyl-D-alanyl-D-alanine) pentapeptide | cytosol | - | SF3414 | -